AGORA2 Ralstonia pickettii OR214: genome-scale metabolic model of Ralstonia pickettii OR214 (version 2.01)
AGORA2 reconstructs the metabolism of human-associated microbes: drafts from KBase/ModelSEED refined with the DEMETER pipeline (Heinken et al. 2023, PMID 36658342).

The model has 1587 reactions, 1374 metabolites and 834 genes. Metabolites by compartment: cytosol 1090, extracellular space 142, periplasm 142.

Subsystems (reactions, genes):
- Transport, periplasmatic: 293, 0
- Glycerophospholipid metabolism: 181, 24
- Fatty acid synthesis: 157, 39
- Exchange/demand reaction: 152, 107
- Nucleotide interconversion: 53, 35
- Cell wall biosynthesis: 33, 19
- Valine, leucine, and isoleucine metabolism: 31, 45
- Lipopolysaccharide biosynthesis: 30, 19
- Glycolysis/gluconeogenesis: 28, 34
- Glycine, serine, alanine, and threonine metabolism: 23, 26
- Reactions with no subsystem: 23, 22
- Ubiquinone and other terpenoid-quinone biosynthesis: 22, 8
- Arginine and proline metabolism: 22, 32
- Folate metabolism: 22, 17
- Citric acid cycle: 20, 18
- Glyoxylate and dicarboxylate metabolism: 20, 27
- Vitamin B12 metabolism: 19, 11
- Pentose phosphate pathway: 19, 14
- Peptide metabolism: 18, 4
- Terpenoid backbone biosynthesis: 18, 10
- Methionine and cysteine metabolism: 17, 19
- Phenylalanine metabolism: 17, 21
- NAD metabolism: 16, 14
- Pyruvate metabolism: 15, 25
- Histidine metabolism: 15, 22
- Pentose and glucuronate interconversions: 14, 7
- Starch and sucrose metabolism: 13, 7
- Benzoate degradation: 12, 17
- Tyrosine metabolism: 12, 23
- Butanoate metabolism: 12, 23
- Tryptophan metabolism: 12, 18
- Vitamin B2 metabolism: 12, 11
- Purine catabolism: 11, 12
- Lysine metabolism: 11, 8
- Glutamate metabolism: 11, 10
- Purine synthesis: 11, 10
- Vitamin B6 metabolism: 10, 8
- CoA synthesis: 10, 11
- Thiamine metabolism: 10, 10
- Alanine and aspartate metabolism: 10, 17
- Propanoate metabolism: 9, 23
- Pyrimidine synthesis: 9, 16
- Nitrogen metabolism: 9, 5
- Heme synthesis: 9, 8
- Glutathione metabolism: 8, 10
- Fatty acid oxidation: 8, 13
- Urea cycle: 8, 11
- Aminosugar metabolism: 8, 11
- Galactose metabolism: 8, 9
- Ascorbate and aldarate metabolism: 7, 7
- Sulfur metabolism: 7, 12
- Pyrimidine catabolism: 7, 6
- Beta-alanine metabolism: 5, 5
- Biotin metabolism: 5, 6
- Fructose and mannose metabolism: 5, 7
- Unassigned: 5, 8
- Nucleotide salvage pathway: 4, 5
- Cholesterol metabolism: 4, 3
- Drug metabolism: 3, 0
- Others: 3, 6
- Inositol phosphate metabolism: 3, 1
- ROS detoxification: 3, 6
- Nucleotide sugar metabolism: 2, 2
- tRNA Charging: 2, 2
- Tetrahydrobiopterin metabolism: 2, 3
- Miscellaneous: 2, 2
- Carbon fixation pathways in prokaryotes: 1, 11
- Aminobenzoate degradation: 1, 2
- Methane metabolism: 1, 0
- Squalene and cholesterol synthesis: 1, 0
- Aminophosphonate metabolism: 1, 1
- Oxidative phosphorylation: 1, 1
- Naphthalene degradation: 1, 1